One subsystem of AGORA2 Lactococcus lactis subsp lactis CV56, a genome-scale metabolic model of Lactococcus lactis subsp lactis CV56, version 2.01: 12 reactions and 10 genes.
Reactions are grouped by the subsystem they have in other AGORA2 strains.

reaction | equation | compartment | EC | gene rule | PMID
DCMP Deaminase | dCMP + H2O + H+ ⇌ dUMP + Ammonium | cytoplasm | 3.5.4.12 | CVCAS_RS05725 | -
5-Nucleotidase (dUMP) | dUMP + H2O → Deoxyuridine + phosphate | cytoplasm | 3.1.3.5, 3.1.3.89 | CVCAS_RS05485 | -
NAD dependent dihydoorotic acid dehydrogenase | (S)-dihydroorotate + NAD+ → H+ + NADH + Orotate | cytoplasm | - | 929102.3.1363_11.peg or 929102.3.1364_10.peg | -
DUTP Diphosphatase | dUTP + H2O → dUMP + H+ + Diphosphate | cytoplasm | 3.6.1.-, 3.6.1.23, 3.6.1.9 | CVCAS_RS09430 or CVCAS_RS05125 or CVCAS_RS00875 or CVCAS_RS10890 | -
5-Nucleotidase (UMP) | H2O + UMP → phosphate + Uridine | cytoplasm | 3.1.3.5 | CVCAS_RS05485 | -
Pyrimidine-Nucleoside Phosphorylase (Uracil) | phosphate + Uridine ⇌ alpha-D-Ribose 1-phosphate + uracil | cytoplasm | 2.4.2.2, 2.4.2.3 | CVCAS_RS06900 | -
pyrimidine nucleoside phosphorylase cytosine | cytosine + alpha-D-Ribose 1-phosphate ⇌ Cytidine + phosphate | cytoplasm | 2.4.2.2 | CVCAS_RS06900 | -
Cytidine Deaminase | Cytidine + H2O + H+ → Ammonium + Uridine | cytoplasm | 3.5.4.5 | CVCAS_RS06885 | -
5-Nucleotidase (dCMP) | dCMP + H2O → Deoxycytidine + phosphate | cytoplasm | 3.1.3.5, 3.1.3.89 | CVCAS_RS05485 | -
Deoxycytidine Deaminase | Deoxycytidine + H2O + H+ → Deoxyuridine + Ammonium | cytoplasm | 3.5.4.5 | CVCAS_RS06885 | -
5-Nucleotidase (CMP) | CMP + H2O → Cytidine + phosphate | cytoplasm | 3.1.3.5, 3.1.3.91 | CVCAS_RS05485 | -
5-Nucleotidase (dTMP) | dTMP + H2O → phosphate + Thymidine | cytoplasm | 3.1.3.35, 3.1.3.5, 3.1.3.89 | CVCAS_RS05485 | -

Genes: CVCAS_RS06885, CVCAS_RS05725, 929102.3.1363_11.peg, 929102.3.1364_10.peg, CVCAS_RS09430, CVCAS_RS05125, CVCAS_RS00875, CVCAS_RS10890, CVCAS_RS05485, CVCAS_RS06900

Subsystem: Pyrimidine catabolism